S33_minglc_871_04-11-2021 (andreas-wagner-uzh/community-assembly-2022): Flavonoid biosynthesis
Organism: an organism or community that the file does not name
6 reactions.
The model file names no subsystems; reactions are grouped by the subsystem or pathway that their identifiers have in BiGG, VMH, KEGG or MetaCyc, so a group may be only a fragment of its pathway.

reaction | equation | compartment | EC | gene rule | PMID
R01613: Malonyl-CoA:4-Coumaroyl-CoA malonyltransferase(cyclizing) | 3 Malonyl-CoA + 4-Coumaroyl-CoA → 4 CoA + 3 CO2 + Isosalipurpol | cytosol | - | - | -
R02446: flavanone lyase (decyclizing) | Isosalipurpol → Naringenin | cytosol | - | - | -
R02445: flavanone,2-oxoglutarate:oxygen oxidoreductase (dehydrating) | O2 + 2-Oxoglutarate + Naringenin → H2O + CO2 + Succinate + Apigenin | cytosol | - | - | -
R02442: flavonoid,NADPH:oxygen oxidoreductase (3'-hydroxylating) | NADPH + O2 + H+ + Naringenin → H2O + NADP + Eriodictyol | cytosol | - | - | -
R07712: rxn07526 | Liquiritigenin → 2 H+ + 7,4'-Dihydroxyflavone | cytosol | - | - | -
R07991: rxn07781 | Eriodictyol chalcone → Eriodictyol | cytosol | - | - | -